SRR9206183.asm1 (Gibbons-Lab/2021_microbiome_course_data): Nucleotides
Organism: an organism or community that the file does not name
7 reactions and 7 genes.
The model file names no subsystems; reactions are grouped by the subsystem or pathway that their identifiers have in BiGG, VMH, KEGG or MetaCyc, so a group may be only a fragment of its pathway.

1. Adenylate kinase (d form) (ADKd)
   DAMP + DATP <=> 2 DADP  (cytosol)
   Genes: k141_121_189

2. 3'-Phospho-5'-adenylyl sulfate 3'-phosphohydrolase (BPNT2), EC 3.1.3.7
   H2O + 3'-Phosphoadenylyl sulfate => Adenosine 5'-phosphosulfate + Phosphate  (cytosol)
   Genes: k141_117_26

3. Adenylate kinase (CPK1)
   CMP + CTP <=> 2 CDP  (cytosol)
   Genes: k141_121_189

4. Adenylate kinase (CYTK2_1)
   CTP + DCMP <=> CDP + DCDP  (cytosol)
   Genes: k141_121_189

5. Nucleoside-diphosphatase (dUDP) (NDP8), EC 3.6.1.23
   DUDP + H2O => DUMP + H+ + Phosphate  (cytosol)
   Genes: k141_91_10

6. Nucleoside-diphosphate kinase (ATP dIDP) (NDPK10), EC 2.7.4.6
   ATP + DIDP; 2'-deoxyinosine-5'-diphosphate(3-) <=> ADP + DITP(4-)  (cytosol)
   Genes: k141_121_189 or k141_49_91

7. Sulfate adenylyltransferase (SADT), EC 2.7.7.4
   ATP + H+ + Sulfate => Adenosine 5'-phosphosulfate + Diphosphate  (cytosol)
   Genes: k141_117_24 or (k141_117_22 and k141_117_23)

Genes: k141_121_189, k141_117_26, k141_91_10, k141_49_91, k141_117_24, k141_117_22, k141_117_23